Transport, extracellular in Collinsella aerofaciens ATCC 25986
Subsystem of Collinsella aerofaciens ATCC 25986 (cgj-tang/MAMBO_MCMC_run), a genome-scale metabolic model of Collinsella aerofaciens ATCC 25986. It holds 56 reactions and 26 genes.
The model file names no subsystems; reactions are grouped by the subsystem or pathway that their identifiers have in BiGG, VMH, KEGG or MetaCyc, so a group may be only a fragment of its pathway.

- acetaldehyde [extracellular] <-> acetaldehyde [cytosol]. acetaldehyde reversible transport, no gene assigned.
- acetate [extracellular] <-> acetate [cytosol]. acetate transporter, no gene assigned.
- L-alanyl-L-aspartate [extracellular] + ATP [cytosol] + H2O [cytosol] -> ADP [cytosol] + L-alanyl-L-aspartate [cytosol] + H+ [cytosol] + phosphate [cytosol]. L-alanyl-L-aspartate transport via ABC system, encoded by 0000000.0.peg.1936 and 0000000.0.peg.1937 and 0000000.0.peg.1938 and 0000000.0.peg.1940.
- L-alanyl-L-glutamine [extracellular] + ATP [cytosol] + H2O [cytosol] -> ADP [cytosol] + L-alanyl-L-glutamine [cytosol] + H+ [cytosol] + phosphate [cytosol]. L-alanyl-L-glutamine transport via ABC system, encoded by 0000000.0.peg.1936 and 0000000.0.peg.1937 and 0000000.0.peg.1938 and 0000000.0.peg.1940.
- L-alanyl-L-glutamate [extracellular] + ATP [cytosol] + H2O [cytosol] -> ADP [cytosol] + L-alanyl-L-glutamate [cytosol] + H+ [cytosol] + phosphate [cytosol]. L-alanyl-L-glutamate transport via ABC system, encoded by 0000000.0.peg.1936 and 0000000.0.peg.1937 and 0000000.0.peg.1938 and 0000000.0.peg.1940.
- L-alanylglycine [extracellular] + ATP [cytosol] + H2O [cytosol] -> ADP [cytosol] + L-alanylglycine [cytosol] + H+ [cytosol] + phosphate [cytosol]. L-alanylglycine transport via ABC system, encoded by 0000000.0.peg.1936 and 0000000.0.peg.1937 and 0000000.0.peg.1938 and 0000000.0.peg.1940.
- L-alanyl-L-histidine [extracellular] + ATP [cytosol] + H2O [cytosol] -> ADP [cytosol] + L-alanyl-L-histidine [cytosol] + H+ [cytosol] + phosphate [cytosol]. L-alanyl-L-histidine transport via ABC system, encoded by 0000000.0.peg.1936 and 0000000.0.peg.1937 and 0000000.0.peg.1938 and 0000000.0.peg.1940.
- L-alanyl-L-leucine [extracellular] + ATP [cytosol] + H2O [cytosol] -> ADP [cytosol] + L-alanyl-L-leucine [cytosol] + H+ [cytosol] + phosphate [cytosol]. L-alanyl-L-leucine transport via ABC system, encoded by 0000000.0.peg.1936 and 0000000.0.peg.1937 and 0000000.0.peg.1938 and 0000000.0.peg.1940.
- L-alanyl-L-threonine [extracellular] + ATP [cytosol] + H2O [cytosol] -> ADP [cytosol] + L-alanyl-L-threonine [cytosol] + H+ [cytosol] + phosphate [cytosol]. L-alanyl-L-threonine transport via ABC system, encoded by 0000000.0.peg.1936 and 0000000.0.peg.1937 and 0000000.0.peg.1938 and 0000000.0.peg.1940.
- L-alanine [extracellular] + H+ [extracellular] <-> L-alanine [cytosol] + H+ [cytosol]. L-alanine reversible transport via proton symport, no gene assigned.
- ATP [cytosol] + Cob(I)alamin [extracellular] + H2O [cytosol] -> ADP [cytosol] + Cob(I)alamin [cytosol] + H+ [cytosol] + phosphate [cytosol]. Cob(1)alamin transport via ABC system (EC 3.6.3.33), encoded by 0000000.0.peg.44.
- ATP [cytosol] + L-cysteinylglycine [extracellular] + H2O [cytosol] -> ADP [cytosol] + L-cysteinylglycine [cytosol] + H+ [cytosol] + phosphate [cytosol]. L-cysteinylglycine transport via ABC system, encoded by 0000000.0.peg.1936 and 0000000.0.peg.1937 and 0000000.0.peg.1938 and 0000000.0.peg.1940.
- CO2 [extracellular] <-> CO2 [cytosol]. CO2 transporter via diffusion, no gene assigned.
- L-cysteine [extracellular] + H+ [extracellular] <-> L-cysteine [cytosol] + H+ [cytosol]. L-cysteine reversible transport via proton symport, no gene assigned.
- ATP [cytosol] + Co2+ [extracellular] + H2O [cytosol] -> ADP [cytosol] + Co2+ [cytosol] + H+ [cytosol] + phosphate [cytosol]. Cobalt transport via ABC system, no gene assigned.
- meso-2,6-Diaminoheptanedioate [extracellular] + ATP [cytosol] + H2O [cytosol] -> meso-2,6-Diaminoheptanedioate [cytosol] + ADP [cytosol] + H+ [cytosol] + phosphate [cytosol]. M-diaminopimelic acid ABC transport, no gene assigned.
- H+ [extracellular] + (R)-lactate [extracellular] <-> H+ [cytosol] + (R)-lactate [cytosol]. D-lactate transport via proton symport, no gene assigned.
- ethanol [extracellular] <-> ethanol [cytosol]. ethanol reversible transport (EC 2.8.2.4), no gene assigned.
- Formate [extracellular] + H+ [extracellular] <-> Formate [cytosol] + H+ [cytosol]. formate transport in via proton symport, encoded by 0000000.0.peg.167.
- ATP [cytosol] + Glycyl-L-asparagine [extracellular] + H2O [cytosol] -> ADP [cytosol] + Glycyl-L-asparagine [cytosol] + H+ [cytosol] + phosphate [cytosol]. Glycyl-L-asparagine transport via ABC system, encoded by 0000000.0.peg.1936 and 0000000.0.peg.1937 and 0000000.0.peg.1938 and 0000000.0.peg.1940.
- ATP [cytosol] + Glycyl-L-aspartate [extracellular] + H2O [cytosol] -> ADP [cytosol] + Glycyl-L-aspartate [cytosol] + H+ [cytosol] + phosphate [cytosol]. Glycyl-L-aspartate transport via ABC system, encoded by 0000000.0.peg.1936 and 0000000.0.peg.1937 and 0000000.0.peg.1938 and 0000000.0.peg.1940.
- Glycerol [cytosol] <-> Glycerol [extracellular]. glycerol transport via channel (EC 1.1.3.15), encoded by 0000000.0.peg.741.
- ATP [cytosol] + Glycyl-L-glutamine [extracellular] + H2O [cytosol] -> ADP [cytosol] + Glycyl-L-glutamine [cytosol] + H+ [cytosol] + phosphate [cytosol]. Glycyl-L-glutamine transport via ABC system, encoded by 0000000.0.peg.1936 and 0000000.0.peg.1937 and 0000000.0.peg.1938 and 0000000.0.peg.1940.
- ATP [cytosol] + Glycyl-L-glutamate [extracellular] + H2O [cytosol] -> ADP [cytosol] + Glycyl-L-glutamate [cytosol] + H+ [cytosol] + phosphate [cytosol]. Glycyl-L-glutamate transport via ABC system, encoded by 0000000.0.peg.1936 and 0000000.0.peg.1937 and 0000000.0.peg.1938 and 0000000.0.peg.1940.
- Glycylleucine [extracellular] + H+ [extracellular] -> Glycylleucine [cytosol] + H+ [cytosol]. transport of Glycylleucine by the apical PEPT1 amino acid transporters across the brush border cells of the enterocytes of the intestine and renal cells, encoded by 0000000.0.peg.1936 and 0000000.0.peg.1937 and 0000000.0.peg.1938 and 0000000.0.peg.1940.
- Glycylleucine + H2O <-> Glycine + L-leucine in the cytosol. hydrolysis of Glycylleucine in the small intestine for cellular uptake (EC 3.4.11.2), encoded by 0000000.0.peg.1182 or (0000000.0.peg.150 and 0000000.0.peg.913) or 0000000.0.peg.64 or 0000000.0.peg.837.
- Glycylproline + H2O <-> Glycine + L-proline in the cytosol. hydrolysis of Prolylglycine in the small intestine for cellular uptake (EC 3.4.13.18), encoded by 0000000.0.peg.1182 or (0000000.0.peg.150 and 0000000.0.peg.913) or 0000000.0.peg.64 or 0000000.0.peg.837.
- Glycine [extracellular] + H+ [extracellular] <-> Glycine [cytosol] + H+ [cytosol]. glycine reversible transport via proton symport, no gene assigned.
- H+ [extracellular] + L-proline [extracellular] <-> H+ [cytosol] + L-proline [cytosol]. L-proline reversible transport via proton symport, no gene assigned.
- ATP [cytosol] + Glycyl-L-methionine [extracellular] + H2O [cytosol] -> ADP [cytosol] + Glycyl-L-methionine [cytosol] + H+ [cytosol] + phosphate [cytosol]. Glycyl-L-methionine transport via ABC system, encoded by 0000000.0.peg.1936 and 0000000.0.peg.1937 and 0000000.0.peg.1938 and 0000000.0.peg.1940.
- ATP [cytosol] + Glycylphenylalanine [extracellular] + H2O [cytosol] -> ADP [cytosol] + Glycylphenylalanine [cytosol] + H+ [cytosol] + phosphate [cytosol]. Glycyl-L-phenylalanine transport via ABC system, encoded by 0000000.0.peg.1936 and 0000000.0.peg.1937 and 0000000.0.peg.1938 and 0000000.0.peg.1940.
- ATP [cytosol] + Glycylproline [extracellular] + H2O [cytosol] -> ADP [cytosol] + Glycylproline [cytosol] + H+ [cytosol] + phosphate [cytosol]. Glycyl-L-proline transport via ABC system, encoded by 0000000.0.peg.1936 and 0000000.0.peg.1937 and 0000000.0.peg.1938 and 0000000.0.peg.1940.
- H2O [extracellular] <-> H2O [cytosol]. H2O transport via diffusion, no gene assigned.
- ATP [cytosol] + H2O [cytosol] + Hg2+ [cytosol] -> ADP [cytosol] + H+ [cytosol] + Hg2+ [extracellular] + phosphate [cytosol]. Mercury (Hg+2) ABC transporter, encoded by 0000000.0.peg.1237 or 0000000.0.peg.1329 or 0000000.0.peg.667.
- ATP [cytosol] + H2O [cytosol] + potassium [extracellular] -> ADP [cytosol] + H+ [extracellular] + potassium [cytosol] + phosphate [cytosol]. H+/K+ gastric/non-gastric P-ATPase and ABC ATPase (EC 3.6.3.10), no gene assigned.
- Hypoxanthine [extracellular] <-> Hypoxanthine [cytosol]. Hypoxanthine transport, encoded by 0000000.0.peg.506.
- H+ [extracellular] + L-lysinium(1+) [extracellular] <-> H+ [cytosol] + L-lysinium(1+) [cytosol]. L-lysine reversible transport via proton symport, no gene assigned.
- H+ [extracellular] + (S)-lactate [extracellular] <-> H+ [cytosol] + (S)-lactate [cytosol]. L-lactate reversible transport via proton symport, encoded by 0000000.0.peg.1360.
- ATP [cytosol] + H2O [cytosol] + L-methionyl-L-alanine [extracellular] -> ADP [cytosol] + H+ [cytosol] + L-methionyl-L-alanine [cytosol] + phosphate [cytosol]. L-methionyl-L-alanine transport via ABC system, encoded by 0000000.0.peg.1936 and 0000000.0.peg.1937 and 0000000.0.peg.1938 and 0000000.0.peg.1940.
- H+ [extracellular] + L-methionine [extracellular] <-> H+ [cytosol] + L-methionine [cytosol]. L-methionine reversible transport via proton symport, no gene assigned.
- H+ [cytosol] + Nicotinate [cytosol] <-> H+ [extracellular] + Nicotinate [extracellular]. Nicotinic acid transport by proton symport reversible, no gene assigned.
- H+ [extracellular] + Sodium [cytosol] <-> H+ [cytosol] + Sodium [extracellular]. sodium proton antiporter (H:NA is 1:1), encoded by 0000000.0.peg.1765.
- Ammonium [extracellular] <-> Ammonium [cytosol]. NH4tb (EC 3.2.1.18), encoded by 0000000.0.peg.851.
- O2 [extracellular] <-> O2 [cytosol]. o2 transport (diffusion) (EC 3.1.3.5), no gene assigned.
- ATP [cytosol] + H2O [cytosol] + Lead [cytosol] -> ADP [cytosol] + H+ [cytosol] + Lead [extracellular] + phosphate [cytosol]. Lead (Pb+2) ABC transporter, encoded by 0000000.0.peg.1237 or 0000000.0.peg.1329 or 0000000.0.peg.667.
- H+ [extracellular] + phosphate [extracellular] <-> H+ [cytosol] + phosphate [cytosol]. PIt6b (EC 3.2.1.18), encoded by 0000000.0.peg.279.
- Sodium [extracellular] + (R)-Pantothenate [extracellular] -> Sodium [cytosol] + (R)-Pantothenate [cytosol]. Pantothenate sodium symporter, no gene assigned.
- H+ [cytosol] + Diphosphate [cytosol] -> H+ [extracellular] + Diphosphate [extracellular]. Diphosphate export via proton symport, encoded by 0000000.0.peg.279.
- Pyridoxamine [extracellular] <-> Pyridoxamine [cytosol]. pyridoxamine transport via diffusion (EC 4.2.3.12), encoded by 411903.6.peg.1550.
- Pyridoxine [extracellular] <-> Pyridoxine [cytosol]. pyridoxine transport via diffusion (EC 3.4.2.1), encoded by 411903.6.peg.1550.
- Pyridoxal [extracellular] <-> Pyridoxal [cytosol]. Pyridoxal transport (EC 3.4.2.1), encoded by 411903.6.peg.1550.
- H+ [extracellular] + Riboflavin [extracellular] <-> H+ [cytosol] + Riboflavin [cytosol]. riboflavin transport in via proton symport reversible, encoded by 0000000.0.peg.883.
- Urea [extracellular] <-> Urea [cytosol]. Urea transport via facilitate diffusion (EC 2.7.4.14), no gene assigned.
- H+ [extracellular] + Xanthine [extracellular] <-> H+ [cytosol] + Xanthine [cytosol]. xanthine transport in via proton symport, encoded by 0000000.0.peg.992.
- L-argininium(1+) [extracellular] + Ornithine [cytosol] <-> L-argininium(1+) [cytosol] + Ornithine [extracellular]. Y+LAT2 Utilized transport, encoded by 0000000.0.peg.311 or 0000000.0.peg.386.
- Chloride [extracellular] <-> Chloride [cytosol]. Major Facilitator(MFS) TCDB:2.A.1.14.6, encoded by 0000000.0.peg.546.